37326.9 (emmamglass/ProbioticsAndWomensHealth): Starch and sucrose metabolism
Organism: Nocardia brasiliensis
16 reactions and 32 genes.
The model file names no subsystems; reactions are grouped by the subsystem or pathway that their identifiers have in BiGG, VMH, KEGG or MetaCyc, so a group may be only a fragment of its pathway.
The model names genes by KEGG entries, such as nbr:O3I_029860. These are probably homologs, not this organism's own genes.

reaction | equation | compartment | EC | gene rule | PMID
rxn32595_c: maltose glucohydrolase | Maltose + H2O <-> 2 ALPHA-D-GLUCOSE | cytosol | 3.2.1.20 | nbr:O3I_029860 or dco:SAMEA4475696_1400 or nbr:O3I_008625 | -
rxn28256_c: R06088 | H2O + Sucrose <-> FRUCTOSE + ALPHA-D-GLUCOSE | cytosol | 3.2.1.20, 3.2.1.26, 3.2.1.48 | nbr:O3I_029860 or dco:SAMEA4475696_1400 or nbr:O3I_008625 or mil:ML5_4286 | -
rxn15360_c: Alpha,Alpha-Trehalose:Orthophosphate Beta-D-Glucosyltransferase | beta-D-Glucose 1-phosphate + ALPHA-D-GLUCOSE -> Phosphate + TRHL | cytosol | 2.4.1.64 | psab:PSAB_02575 or nbr:O3I_021805 | -
rxn38812_c: R06228 | H2O + Trehalose 6-phosphate <-> TRHL + Phosphate | cytosol | 3.1.3.12 | tee:Tel_12725 or nfa:NFA_4460 or chn:A605_12045 or cmq:B840_10780 or miz:BAB75_03510 | -
rxn30442_c: Alpha,Alpha-Trehalase (Vacuolar) | H2O + TRHL <-> 2 D-Glucose | cytosol | 3.2.1.28 | msv:Mesil_0668 | -
rxn06403_c: D-Glucoside glucohydrolase | D-Glucoside + H2O <-> ROH + D-Glucose | cytosol | 3.2.1.21 | noz:DMB37_15270 or mfol:DXT68_14260 or nbr:O3I_041520 or nbr:O3I_001625 or now:GBF35_11770 or nbr:O3I_020315 or cgo:Corgl_0316 | -
rxn38344_c: Hexokinase | ATP + FRUCTOSE <-> ADP + H+ + 6-O-phosphonato-beta-D-fructofuranose | cytosol | 2.7.1.1, 2.7.1.4 | micg:GJV80_01630 | -
rxn15604_c: R06212 | Protein N-pros-phosphohistidine + Sucrose <-> 6-Phosphosucrose + Protein histidine | cytosol | 2.7.1.69 | strr:EKD16_15640 | -
rxn30018_c: Beta-Fructofuranosidase | H2O + 6-Phosphosucrose <-> D-glucose-6-phosphate + D-Fructose | cytosol | 3.2.1.26 | mil:ML5_4286 | -
rxn33580_c: Cellobiose Glucohydrolase | CELB + H2O <-> 2 beta-D-Glucose | cytosol | 3.2.1.21 | noz:DMB37_15270 or mfol:DXT68_14260 or nbr:O3I_041520 or nbr:O3I_001625 or now:GBF35_11770 or nbr:O3I_020315 or cgo:Corgl_0316 | -
rxn01967_c: beta-D-Glucose 1-phosphate 1,6-phosphomutase | beta-D-Glucose 1-phosphate <-> beta-D-Glucose 6-phosphate | cytosol | 5.4.2.6 | hyd:PK28_10660 or tna:CTN_1320 or cbei:LF65_01915 | -
rxn00702_c: Ctp:Alpha-D-Glucose-1-Phosphate Cytidylyltransferase | CTP + Glucose-1-phosphate <-> CDP-glucose + PPi | cytosol | 2.7.7.33 | nbr:O3I_017775 or nbr:O3I_014945 | -
rxn35505_c: Udpglucose:D-Glucose-6-Phosphate 1-Alpha-D-Glucosyltransferase, Nucleus | UDP-glucose + 6-O-phosphonato-alpha-D-glucopyranose <-> Trehalose 6-phosphate + UDP | cytosol | 2.4.1.15 | nbr:O3I_003015 | -
rxn16792_c: ATP:alpha-maltose 1-phosphotransferase | ATP + Maltose <-> 4-O-alpha-D-glucopyranosyl-1-O-phosphonato-alpha-D-glucopyranose + ADP + H+ | cytosol | 2.7.1.175 | bcv:Bcav_1335 | -
rxn19776_c: Adenosine Diphosphate Glucose Pyrophosphorylase | ATP + Glucose-1-phosphate -> ADPglucose + PPi | cytosol | 2.7.7.27 | nbr:O3I_035750 | -
rxn31426_c: 1,4-alpha-D-Glucan:orthophosphate alpha-D-glucosyltransferase | Amylose + Glucose-1-phosphate <-> Starch + Phosphate | cytosol | 2.4.1.1 | nbr:O3I_006390 or mlu:Mlut_11750 or mick:B1A86_00005805 | -

Genes: nbr:O3I_029860, dco:SAMEA4475696_1400, nbr:O3I_008625, mil:ML5_4286, strr:EKD16_15640, noz:DMB37_15270, mfol:DXT68_14260, nbr:O3I_041520, nbr:O3I_001625, now:GBF35_11770, nbr:O3I_020315, cgo:Corgl_0316, hyd:PK28_10660, tna:CTN_1320, cbei:LF65_01915, micg:GJV80_01630, nbr:O3I_017775, nbr:O3I_014945, nbr:O3I_003015, bcv:Bcav_1335, tee:Tel_12725, nfa:NFA_4460, chn:A605_12045, cmq:B840_10780, miz:BAB75_03510, msv:Mesil_0668, nbr:O3I_035750, psab:PSAB_02575, nbr:O3I_021805, nbr:O3I_006390, mlu:Mlut_11750, mick:B1A86_00005805